Vitamin B6 metabolism in Levilactobacillus brevis ATCC 367
Subsystem of Lactobacillus brevis ATCC 367 (Tjmoutinho/Lactobacillus), a genome-scale metabolic model of Levilactobacillus brevis ATCC 367. It holds 5 reactions and 2 genes.
The model file names no subsystems; reactions are grouped by the subsystem or pathway that their identifiers have in BiGG, VMH, KEGG or MetaCyc, so a group may be only a fragment of its pathway.

- H2O + NAD + D-Erythrose4-phosphate -> NADH + 2 H+ + 4-Phosphoerythronate in the cytosol. D-erythrose 4-phosphate:NAD+ oxidoreductase (EC 1.2.1.72), encoded by 387344_._15_._peg_._639.
- ATP + Pyridoxal <-> ADP + Pyridoxal phosphate + H+ in the cytosol. ATP:pyridoxal 5'-phosphotransferase (EC 2.7.1.35), encoded by 387344_._15_._peg_._528.
- ATP + Pyridoxol <-> ADP + H+ + Pyridoxine phosphate in the cytosol. ATP:pyridoxine 5'-phosphotransferase (EC 2.7.1.-, 2.7.1.35), encoded by 387344_._15_._peg_._528.
- ATP + PM <-> ADP + H+ + Pyridoxamine phosphate in the cytosol. ATP:pyridoxal 5'-phosphotransferase (EC 2.7.1.35), encoded by 387344_._15_._peg_._528.
- L-Glutamine + Glyceraldehyde3-phosphate + D-Ribulose5-phosphate -> 3 H2O + Phosphate + Pyridoxal phosphate + L-Glutamate + H+ in the cytosol. Pyridoxal 5-phosphate synthase, no gene assigned.

Genes: 387344_._15_._peg_._639, 387344_._15_._peg_._528